Mergem of Model Exported from COBRA Toolbox translated to bigg (mergem v1.1.0) (felipeg210303/Bacillus_GEMs_Paper): Aminosugar metabolism
Organism: Bacillus subtilis subsp. subtilis str. 168
3 reactions and 4 genes.
The model file names no subsystems; reactions are grouped by the subsystem or pathway that their identifiers have in BiGG, VMH, KEGG or MetaCyc, so a group may be only a fragment of its pathway.

1. Hexosaminidase (R_r0013), EC 3.2.1.52
   Chitobiose + H2O => 2 N Acetyl D glucosamine  (cytoplasm)
   Genes: lytD

2. UDP N acetyl D glucosamine 2 epimerase Hydrolysis (UAG2EMA), EC 3.2.1.183, 5.1.3.14, 5.1.3.7
   H2O + UDP N acetyl D glucosamine <=> N Acetyl D mannosamine + H + UDP  (cytoplasm)
   Genes: mnaA

3. UDP N acetylglucosamine 4 epimerase (UAG4Ei), EC 5.1.3.2, 5.1.3.7
   UDP N acetyl D glucosamine => UDP N acetyl D galactosamine  (cytoplasm)
   Genes: ytcB or galE